Transport, solvent extrusion in an organism or community that the file does not name
Subsystem of SRR9275007.asm1 (Gibbons-Lab/2021_microbiome_course_data), a genome-scale metabolic model of an organism or community that the file does not name. It holds 4 reactions and 2 genes.
The model file names no subsystems; reactions are grouped by the subsystem or pathway that their identifiers have in BiGG, VMH, KEGG or MetaCyc, so a group may be only a fragment of its pathway.

- ATP [cytosol] + Chloramphenicol [cytosol] + H2O [cytosol] → ADP [cytosol] + Chloramphenicol [extracellular space] + H+ [cytosol] + Phosphate [cytosol]. Chloramphenicol extrusion via ABC system, encoded by k141_46_119.
- Formaldehyde [cytosol] + H+ [periplasm] → Formaldehyde [periplasm] + H+ [cytosol]. Formaldehyde extrusion  pp, encoded by k141_53_124.
- H+ [periplasm] + Indole 3 acetate [cytosol] → H+ [cytosol] + Indole 3 acetate [periplasm]. Indole 3 acetic acid export  periplasm, no gene assigned.
- ATP [cytosol] + H2O [cytosol] + Phenylethyl alcohol [cytosol] → ADP [cytosol] + H+ [cytosol] + Phenylethyl alcohol [extracellular space] + Phosphate [cytosol]. Phenylethanol extrusiont via ABC system, encoded by k141_46_119.